# Carbon fixation pathways in prokaryotes - Porphyromonas gingivalis ATCC 33277
KEGG pathway pgn00720
Organism: Porphyromonas gingivalis ATCC 33277 (Prokaryotes > Bacteria > Bacteroidota > Porphyromonas)
Projected from a reference pathway through KEGG orthologs, so not all of it need apply to this organism.
Class: Metabolism > Energy metabolism

## Phosphate acetyltransferase-acetate kinase pathway, acetyl-CoA => acetate (module M00579, complete in this genome)
(1) Acetyl-CoA <=> Acetyl phosphate. Acetyl-CoA + Orthophosphate <=> CoA + Acetyl phosphate (R00230, EC 2.3.1.8). Catalysed by phosphate acetyltransferase: PGN_1179.
(2) Acetyl phosphate <=> Acetate. ATP + Acetate <=> ADP + Acetyl phosphate (R00315, EC 2.7.2.1). Catalysed by acetate kinase: PGN_1178.

## Reductive citrate cycle (Arnon-Buchanan cycle) (module M00173, partly present)
(1) Acetyl-CoA => Pyruvate. 2 Reduced ferredoxin + Acetyl-CoA + CO2 + 2 H+ <=> 2 Oxidized ferredoxin + Pyruvate + CoA (R01196, EC 1.2.7.1, 1.2.7.11). Catalysed by 2-oxoglutarate/2-oxoacid ferredoxin oxidoreductase subunit alpha: PGN_1530, PGN_1753; 2-oxoglutarate/2-oxoacid ferredoxin oxidoreductase subunit beta: PGN_1529, PGN_1755; pyruvate-ferredoxin/flavodoxin oxidoreductase: PGN_1418. Alternatively: Pyruvate + CoA + Oxidized flavodoxin <=> Acetyl-CoA + CO2 + Reduced flavodoxin (R10866, EC 1.2.8.1). Catalysed by pyruvate-ferredoxin/flavodoxin oxidoreductase: PGN_1418.
(2) Pyruvate => Phosphoenolpyruvate. ATP + Pyruvate + Orthophosphate <=> AMP + Phosphoenolpyruvate + Diphosphate (R00206, EC 2.7.9.1). Catalysed by pyruvate, orthophosphate dikinase: PGN_1338.
(3) Phosphoenolpyruvate => Oxaloacetate. Reaction R00345. No gene is listed for this step.
* Alternative to steps 2-3: Pyruvate => Oxaloacetate. ATP + Pyruvate + HCO3- <=> ADP + Orthophosphate + Oxaloacetate (R00344, EC 6.4.1.1). Catalysed by pyruvate carboxylase subunit B: PGN_0351.
(4) Oxaloacetate => (S)-Malate. (S)-Malate + NAD+ <=> Oxaloacetate + NADH + H+ (R00342, EC 1.1.1.37). Catalysed by malate dehydrogenase: PGN_1880.
(5) (S)-Malate <=> Fumarate. (S)-Malate <=> Fumarate + H2O (R01082, EC 4.2.1.2). Catalysed by fumarate hydratase, class I: PGN_0893.
(6) Fumarate <=> Succinate. Quinone + Succinate <=> Hydroquinone + Fumarate (R02164, EC 1.3.5.1). Catalysed by succinate dehydrogenase flavoprotein subunit: PGN_0497; succinate dehydrogenase iron-sulfur subunit: PGN_0498; succinate dehydrogenase cytochrome b subunit: PGN_0496.
(7) Succinate => Succinyl-CoA. Reaction R00405. No gene is listed for this step.
(8) Succinyl-CoA => 2-Oxoglutarate. 2 Reduced ferredoxin + Succinyl-CoA + CO2 + 2 H+ <=> 2 Oxidized ferredoxin + 2-Oxoglutarate + CoA (R01197, EC 1.2.7.11, 1.2.7.3). Catalysed by 2-oxoglutarate/2-oxoacid ferredoxin oxidoreductase subunit alpha: PGN_1530, PGN_1753; 2-oxoglutarate/2-oxoacid ferredoxin oxidoreductase subunit beta: PGN_1529, PGN_1755; 2-oxoglutarate ferredoxin oxidoreductase subunit delta: PGN_1752; 2-oxoglutarate ferredoxin oxidoreductase subunit gamma: PGN_1756.
(9) 2-Oxoglutarate => Isocitrate. Reaction R00267. No gene is listed for this step.
(10) Isocitrate => cis-Aconitate. Reaction R01900. No gene is listed for this step.
(11) cis-Aconitate => Citrate. Reaction R01325. No gene is listed for this step.
(12) Citrate => (3S)-Citryl-CoA. Reaction R01322. No gene is listed for this step.
(13) (3S)-Citryl-CoA => Oxaloacetate + Acetyl-CoA. Reaction R00354. No gene is listed for this step.

## Further reactions
* (S)-Methylmalonyl-CoA => (R)-Methylmalonyl-CoA. (R)-Methylmalonyl-CoA <=> (S)-Methylmalonyl-CoA (R02765, EC 5.1.99.1). Catalysed by methylmalonyl-CoA/ethylmalonyl-CoA epimerase: PGN_0499.
* (R)-Methylmalonyl-CoA <=> Succinyl-CoA (R00833, EC 5.4.99.2). Catalysed by methylmalonyl-CoA mutase: PGN_0456, PGN_0457.
* 4-Hydroxybutyryl-CoA => Crotonoyl-CoA. 4-Hydroxybutyryl-CoA <=> Crotonoyl-CoA + H2O (R10782, EC 4.2.1.120). Catalysed by 4-hydroxybutyryl-CoA dehydratase / vinylacetyl-CoA-Delta-isomerase: PGN_0727.
* Formate + Tetrahydrofolate => 10-Formyltetrahydrofolate. Tetrahydrofolate + Formate + ATP <=> ADP + Orthophosphate + 10-Formyltetrahydrofolate (R00943, EC 6.3.4.3). Catalysed by formate--tetrahydrofolate ligase: PGN_1111.
* 10-Formyltetrahydrofolate => 5,10-Methenyltetrahydrofolate. 5,10-Methenyltetrahydrofolate + H2O <=> 10-Formyltetrahydrofolate + H+ (R01655, EC 3.5.4.9). Catalysed by methylenetetrahydrofolate dehydrogenase (NADP+) / methenyltetrahydrofolate cyclohydrolase: PGN_1206; methenyltetrahydrofolate cyclohydrolase: PGN_1637.
* 5,10-Methenyltetrahydrofolate => 5,10-Methylenetetrahydrofolate. 5,10-Methylenetetrahydrofolate + NADP+ <=> 5,10-Methenyltetrahydrofolate + NADPH (R01220, EC 1.5.1.5). Catalysed by methylenetetrahydrofolate dehydrogenase (NADP+) / methenyltetrahydrofolate cyclohydrolase: PGN_1206.

## Modules complete in this genome
* Phosphate acetyltransferase-acetate kinase pathway, acetyl-CoA => acetate (M00579)
